One subsystem of PR_BR_Cellulose (itsamit/BovineGut), a genome-scale metabolic model of an organism or community that the file does not name: 21 reactions and 23 genes.
The model file names no subsystems; reactions are grouped by the subsystem or pathway that their identifiers have in BiGG, VMH, KEGG or MetaCyc, so a group may be only a fragment of its pathway.

1. ATP:D-ribose 5-phosphotransferase, EC 2.7.1.15
   ATP + D-Ribose <=> ribose-5-phosphate + ADP + H+  (c0br)
   Genes: fig|6666666.1104739.peg.1462

2. ATP D ribose 5 phosphate diphosphotransferase, EC 2.7.6.1
   ATP + ribose-5-phosphate <=> AMP + H+ + PRPP  (c0br)
   Genes: fig|6666666.1104739.peg.1463 or fig|6666666.1104739.peg.342

3. Sedoheptulose 7 phosphate D glyceraldehyde 3 phosphate glycolaldehyde transferase, EC 2.2.1.1
   Glyceraldehyde3-phosphate + Sedoheptulose7-phosphate <=> ribose-5-phosphate + D-Xylulose5-phosphate  (c0br)
   Genes: fig|6666666.1104739.peg.396

4. D-Ribulose-5-phosphate 3-epimerase, EC 5.1.3.1
   D-Ribulose5-phosphate <=> D-Xylulose5-phosphate  (c0br)
   Genes: fig|6666666.1104739.peg.274 or fig|6666666.1104739.peg.1929

5. D Xylulose 5 phosphate D glyceraldehyde 3 phosphate lyase adding phosphate acetyl phosphate forming, EC 4.1.2.22, 4.1.2.9
   Phosphate + D-Xylulose5-phosphate => H2O + Glyceraldehyde3-phosphate + Acetylphosphate  (c0br)
   Genes: fig|6666666.1104739.peg.157

6. sedoheptulose 7 phosphate D glyceraldehyde 3 phosphate glyceronetransferase, EC 2.2.1.2
   Sedoheptulose7-phosphate + Glyceraldehyde3-phosphate <=> D-fructose-6-phosphate + D-Erythrose4-phosphate  (c0br)
   Genes: fig|6666666.1104739.peg.395

7. ATP R glycerate 2 phosphotransferase, EC 2.7.1.-, 2.7.1.165, 2.7.1.31
   ATP + Glycerate <=> ADP + H+ + 2-Phospho-D-glycerate  (c0br)
   Genes: fig|6666666.1104739.peg.9

8. Deoxyribokinase, EC 2.7.1.15
   deoxyribose-5-phosphate + ADP + H+ <=> Thyminose + ATP  (c0br)
   Genes: fig|6666666.1104739.peg.1462

9. beta-D-Glucose-6-phosphate:NADP+ 1-oxoreductase, EC 1.1.1.49
   NADP + beta-D-Glucose 6-phosphate <=> NADPH + H+ + 6-phospho-D-glucono-1-5-lactone  (c0br)
   Genes: fig|6666666.1104739.peg.96

10. 6-Phospho-D-glucono-1,5-lactone lactonohydrolase, EC 3.1.1.31
   6-phospho-D-glucono-1-5-lactone + H2O => H+ + 6-Phospho-D-gluconate  (c0br)
   Genes: fig|6666666.1104739.peg.94

11. 6-Phospho-D-gluconate:NADP+ 2-oxidoreductase (decarboxylating), EC 1.1.1.351, 1.1.1.44
   NADP + 6-Phospho-D-gluconate => NADPH + CO2 + D-Ribulose5-phosphate  (c0br)
   Genes: fig|6666666.1104739.peg.93

12. 2 dehydro 3 deoxy D gluconate 6 phosphate D glyceraldehyde 3 phosphate lyase, EC 4.1.2.-, 4.1.2.14
   2-Keto-3-deoxy-6-phosphogluconate <=> Pyruvate + Glyceraldehyde3-phosphate  (c0pr)
   Genes: fig|6666666.670881.peg.909 and fig|6666666.670881.peg.909

13. 2 deoxy D ribose 5 phosphate acetaldehyde lyase D glyceraldehyde 3 phosphate forming, EC 4.1.2.4
   deoxyribose-5-phosphate <=> Acetaldehyde + Glyceraldehyde3-phosphate  (c0pr)
   Genes: fig|6666666.670881.peg.2600

14. Sedoheptulose 7 phosphate D glyceraldehyde 3 phosphate glycolaldehyde transferase, EC 2.2.1.1
   Glyceraldehyde3-phosphate + Sedoheptulose7-phosphate <=> ribose-5-phosphate + D-Xylulose5-phosphate  (c0pr)
   Genes: fig|6666666.670881.peg.397

15. ATP:D-ribose 5-phosphotransferase, EC 2.7.1.15
   ATP + D-Ribose <=> ADP + H+ + ribose-5-phosphate  (c0pr)
   Genes: fig|6666666.670881.peg.2727

16. ATP D ribose 5 phosphate diphosphotransferase, EC 2.7.6.1
   ATP + ribose-5-phosphate <=> AMP + H+ + PRPP  (c0pr)
   Genes: fig|6666666.670881.peg.693

17. D-Ribose 1,5-phosphomutase, EC 5.4.2.2, 5.4.2.7
   Ribose 1-phosphate <=> ribose-5-phosphate  (c0pr)
   Genes: fig|6666666.670881.peg.1883

18. D-ribose-5-phosphate aldose-ketose-isomerase, EC 5.3.1.6
   ribose-5-phosphate <=> D-Ribulose5-phosphate  (c0pr)
   Genes: fig|6666666.618173.peg.396

19. D-Ribulose-5-phosphate 3-epimerase, EC 5.1.3.1
   D-Ribulose5-phosphate <=> D-Xylulose5-phosphate  (c0pr)
   Genes: fig|6666666.670881.peg.228 or fig|6666666.670881.peg.81 or fig|6666666.670881.peg.444

20. ATP R glycerate 2 phosphotransferase, EC 2.7.1.-, 2.7.1.165, 2.7.1.31
   ATP + Glycerate <=> ADP + H+ + 2-Phospho-D-glycerate  (c0pr)
   Genes: fig|6666666.670881.peg.2780

21. Deoxyribokinase, EC 2.7.1.15
   ADP + H+ + deoxyribose-5-phosphate <=> Thyminose + ATP  (c0pr)
   Genes: fig|6666666.670881.peg.2727

Genes: fig|6666666.1104739.peg.1462, fig|6666666.1104739.peg.274, fig|6666666.1104739.peg.1929, fig|6666666.1104739.peg.9, fig|6666666.1104739.peg.94, fig|6666666.1104739.peg.395, fig|6666666.1104739.peg.1463, fig|6666666.1104739.peg.342, fig|6666666.1104739.peg.93, fig|6666666.1104739.peg.157, fig|6666666.1104739.peg.396, fig|6666666.1104739.peg.96, fig|6666666.670881.peg.909, fig|6666666.670881.peg.2727, fig|6666666.670881.peg.228, fig|6666666.670881.peg.81, fig|6666666.670881.peg.444, fig|6666666.670881.peg.2780, fig|6666666.670881.peg.2600, fig|6666666.670881.peg.693, fig|6666666.670881.peg.397, fig|6666666.670881.peg.1883, fig|6666666.618173.peg.396

Subsystem: Pentose phosphate pathway